One subsystem of SRR9222184.asm1 (Gibbons-Lab/2021_microbiome_course_data), a genome-scale metabolic model of an organism or community that the file does not name: 3 reactions and 3 genes.
The model file names no subsystems; reactions are grouped by the subsystem or pathway that their identifiers have in BiGG, VMH, KEGG or MetaCyc, so a group may be only a fragment of its pathway.

1. FRD5, EC 1.3.99.1
   Fumarate + Menaquinol 6 => Menaquinone 6 + Succinate  (cytosol)
   MetaNetX MNXR99640

2. Pyruvate carboxylase, EC 6.4.1.1
   ATP + Bicarbonate + Pyruvate => ADP + H+ + Oxaloacetate + Phosphate  (cytosol)
   Genes: k79_9_112 or k79_9_113
   Rhea 20844, 20845; KEGG R00344; MetaNetX MNXR102391

3. Pyruvate dehydrogenase (dihydrolipoamide dehydrogenase) reversible, EC 1.8.1.4
   Dihydrolipoamide + NAD+ => H+ + Lipoamide + NADH  (cytosol)
   Genes: k79_12_40
   Rhea 33059, 33060; KEGG R01698; MetaNetX MNXR100066

Subsystem: TCA cycle